A KEGG organism pathway
Organism: Mycobacterium avium subsp. paratuberculosis E1 (Prokaryotes > Bacteria > Actinomycetota > Mycobacterium)
Genes are placed on KEGG's reference pathway by orthology. The organism may not use every step.

## Reactions
L-Methionine => S-Adenosyl-L-methionine. Orthophosphate + Diphosphate + S-Adenosyl-L-methionine <=> ATP + L-Methionine + H2O (R00177, EC 2.5.1.6). Catalysed by S-adenosylmethionine synthetase: RC58_13530.
cis-beta-D-Glucosyl-2-hydroxycinnamate => cis-2-Hydroxycinnamate. cis-beta-D-Glucosyl-2-hydroxycinnamate + H2O <=> cis-2-Hydroxycinnamate + D-Glucose (R04998, EC 3.2.1.21). Catalysed by beta-glucosidase: RC58_00690.

This pathway is Biosynthesis of various plant secondary metabolites - Mycobacterium avium subsp. paratuberculosis E1.
KEGG pathway mavi00999
Class: Metabolism > Biosynthesis of other secondary metabolites
